# Sphingolipid metabolism - Mycoplasmoides gallisepticum R(low)
KEGG pathway mga00600
Organism: Mycoplasmoides gallisepticum R(low) (Prokaryotes > Bacteria > Mycoplasmatota > Mycoplasmoides)
Derived from the reference map by orthology, which does not show that the pathway is active here.
Class: Metabolism > Lipid metabolism

## Reactions
GM4 => Galactosylceramide. Galactosylceramide + N-Acetylneuraminate <=> GM4 + H2O (R04018, EC 3.2.1.18). Catalysed by sialidase-1: MGA_0329.
GM3 => Lactosylceramide. Lactosylceramide + N-Acetylneuraminate <=> GM3 + H2O (R03491, EC 3.2.1.18). Catalysed by sialidase-1: MGA_0329.
